One subsystem of model_1 (rafaefarrukh/BSc_Thesis), a genome-scale metabolic model of an organism or community that the file does not name: 3 reactions and 4 genes.
The model file names no subsystems; reactions are grouped by the subsystem or pathway that their identifiers have in BiGG, VMH, KEGG or MetaCyc, so a group may be only a fragment of its pathway.

1. Fatty acid  CoA ligase  hexadecanoate, EC 6.2.1.3
   ATP + CoA + Hexadecanoate (n-C16:0) => AMP + Palmitoyl-CoA (n-C16:0CoA) + Diphosphate  (cytosol)
   Genes: BHNFPM_01655 or BHNFPM_02506 or BHNFPM_03170 or BHNFPM_04383

2. Fatty acid  CoA ligase  hexadecenoate
   ATP + CoA + Hexadecenoate (n-C16:1) => AMP + Hexadecenoyl-CoA (n-C16:1CoA) + Diphosphate  (cytosol)
   Genes: BHNFPM_01655 or BHNFPM_02506 or BHNFPM_03170 or BHNFPM_04383

3. Fatty acid  CoA ligase  octadecenoate
   ATP + CoA + Octadecenoate (n-C18:1) => AMP + Octadecenoyl-CoA (n-C18:1CoA) + Diphosphate  (cytosol)
   Genes: BHNFPM_01655 or BHNFPM_02506 or BHNFPM_03170 or BHNFPM_04383

Subsystem: Fatty acid activation